AGORA2 Salmonella enterica subsp enterica serovar Montevideo str 42N: Ubiquinone and other terpenoid-quinone biosynthesis
Organism: Salmonella enterica subsp enterica serovar Montevideo str 42N
24 reactions and 19 genes.

reaction | equation | compartment | EC | gene rule | PMID
oxidoreductase | 2-Octaprenyl-3-methyl-6-methoxy-1,4-benzoquinone + NADPH + O2 -> H2O + NADP+ + 2-Octaprenyl-3-methyl-5-hydroxy-6-methoxy-1,4-benzoquinone | cytosol | 1.14.13.- | 763921.3.3758_16.peg | -
3-demethylubiquinone-9 3-o-methyltransferase | S-Adenosyl-L-methionine + 2-Octaprenyl-3-methyl-5-hydroxy-6-methoxy-1,4-benzoquinone <-> S-Adenosyl-L-homocysteine + Ubiquinone-8 | cytosol | 2.1.1.64 | 763921.3.197_11.peg or 763921.3.197_11.peg or 763921.3.4058_11.peg or 763921.3.4058_11.peg | -
S-adenosylmethione:2-demthylmenaquinone methyltransferase (menaquinone 8) | 2-Demethylmenaquinone 8 + S-Adenosyl-L-methionine <-> S-Adenosyl-L-homocysteine + H+ + Menaquinone 8 | cytosol | - | 763921.3.2839.peg | -
S-adenosylmethione:2-demthylmenaquinole methyltransferase (menaquinone 8) | 2-Demethylmenaquinol 8 + S-Adenosyl-L-methionine -> S-Adenosyl-L-homocysteine + H+ + Menaquinol 8 | cytosol | 2.1.1.163 | - | -
Chorismate pyruvate lyase | chorismate -> 4-hydroxybenzoate + Pyruvate | cytosol | 4.1.3.40 | 763921.3.1804_1.peg | -
Hydroxybenzoate octaprenyltransferase | 4-hydroxybenzoate + all-trans-Octaprenyl diphosphate -> 3-Octaprenyl-4-hydroxybenzoate + Diphosphate | cytosol | 2.5.1.39 | 763921.3.1803_4.peg | -
Octaprenyl-hydroxybenzoate decarboxylase | 3-Octaprenyl-4-hydroxybenzoate + H+ -> 2-Octaprenylphenol + CO2 | cytosol | 4.1.1.- | 763921.3.2847_6.peg | -
R04987 | 2-Octaprenylphenol + H+ + NADPH + O2 -> 2-Octaprenyl-6-hydroxyphenol + H2O + NADP+ | cytosol | 1.14.13.- | 763921.3.715.peg | -
2-octaprenyl-6-hydroxyphenol methylase | 2-Octaprenyl-6-hydroxyphenol + S-Adenosyl-L-methionine -> 2-Octaprenyl-6-methoxyphenol + S-Adenosyl-L-homocysteine + H+ | cytosol | 2.1.1.222, 2.1.1.64 | 763921.3.197_11.peg or 763921.3.197_11.peg or 763921.3.4058_11.peg or 763921.3.4058_11.peg | -
2-octaprenyl-6-methoxyphenol hydroxylase | 2-Octaprenyl-6-methoxyphenol + O2 -> 2-Octaprenyl-6-methoxy-1,4-benzoquinone + H2O | cytosol | 1.14.13.- | 763921.3.716.peg | -
2-octaprenyl-6-methoxyphenol hydroxylase (anaerobic) | 2-Octaprenyl-6-methoxyphenol + 2 ATP + 3 H2O + NAD+ -> 2-Octaprenyl-6-methoxy-1,4-benzoquinol + 2 ADP + 3 H+ + NADH + 2 phosphate | cytosol | 1.14.13.- | - | -
2-Octaprenyl-6-methoxy-benzoquinol methylase | 2-Octaprenyl-6-methoxy-1,4-benzoquinol + S-Adenosyl-L-methionine -> 2-Octaprenyl-3-methyl-6-methoxy- 1,4-benzoquinol + S-Adenosyl-L-homocysteine + H+ | cytosol | 2.1.1.201 | - | -
2-Octaprenyl-3-methyl-6-methoxy-1,4-benzoquinol hydroxylase (anaerobic) | 2-Octaprenyl-3-methyl-6-methoxy- 1,4-benzoquinol + 2 ATP + 3 H2O + NAD+ -> 2-Octaprenyl-3-methyl-5-hydroxy-6-methoxy-1,4-benzoquinol + 2 ADP + 3 H+ + NADH + 2 phosphate | cytosol | 1.14.13.- | - | -
3-Dimethylubiquinonol 3-methyltransferase | 2-Octaprenyl-3-methyl-5-hydroxy-6-methoxy-1,4-benzoquinol + S-Adenosyl-L-methionine -> S-Adenosyl-L-homocysteine + H+ + Ubiquinol-8 | cytosol | 2.1.1.64 | - | -
2-Octaprenylphenol hydroxylase (anaerobic) | 2-Octaprenylphenol + 2 ATP + 3 H2O + NAD+ -> 2-Octaprenyl-6-hydroxyphenol + 2 ADP + 3 H+ + NADH + 2 phosphate | cytosol | - | - | -
isochorismate synthase | chorismate <-> Isochorismate | cytosol | 5.4.99.6 | 763921.3.168.peg | -
2-succinyl-5-enolpyruvyl-6-hydroxy-3-cyclohexene-1-carboxylic-acid synthase | 2-Oxoglutarate + H+ + Isochorismate -> 2-Succinyl-5-enolpyruvyl-6-hydroxy-3-cyclohexene-1-carboxylate + CO2 | cytosol | 2.2.1.9 | 763921.3.169.peg | -
2-succinyl-6-hydroxy-2,4-cyclohexadiene-1-carboxylate synthase | 2-Succinyl-5-enolpyruvyl-6-hydroxy-3-cyclohexene-1-carboxylate -> 2-Succinyl-6-hydroxy-2,4-cyclohexadiene-1-carboxylate + Pyruvate | cytosol | 4.2.99.20 | 763921.3.170.peg | -
O-succinylbenzoate-CoA synthase | 2-Succinyl-6-hydroxy-2,4-cyclohexadiene-1-carboxylate -> H2O + o-Succinylbenzoate | cytosol | 4.2.1.- | 763921.3.172.peg | -
o-succinylbenzoate-CoA ligase | ATP + CoA + o-Succinylbenzoate -> AMP + Diphosphate + O-Succinylbenzoyl-CoA | cytosol | 6.2.1.26 | 763921.3.173.peg | -
1,4-dihydroxy-2-naphthoyl-CoA synthase | H+ + O-Succinylbenzoyl-CoA -> 1,4-Dihydroxy-2-naphthoyl-CoA + H2O | cytosol | - | SEEM42N_RS24950 or SEEM42N_RS42275 | -
1,4-dihydroxy-2-naphthoyl-CoA hydrolase | 1,4-Dihydroxy-2-naphthoyl-CoA + H2O -> CoA + 1,4-Dihydroxy-2-naphthoate + H+ | cytosol | - | 763921.3.3597.peg | -
1,4-dihydroxy-2-naphthoate octaprenyltransferase | 1,4-Dihydroxy-2-naphthoate + all-trans-Octaprenyl diphosphate -> 2-Demethylmenaquinone 8 + CO2 + H+ + Diphosphate | cytosol | - | 763921.3.2301.peg | -
naphthoate synthase | O-Succinylbenzoyl-CoA -> CoA + 1,4-Dihydroxy-2-naphthoate | cytosol | 4.1.3.36 | 763921.3.171.peg | -

Genes: 763921.3.3758_16.peg, 763921.3.716.peg, 763921.3.2839.peg, 763921.3.1804_1.peg, 763921.3.2301.peg, SEEM42N_RS24950, SEEM42N_RS42275, 763921.3.197_11.peg, 763921.3.4058_11.peg, 763921.3.1803_4.peg, 763921.3.168.peg, 763921.3.3597.peg, 763921.3.715.peg, 763921.3.171.peg, 763921.3.2847_6.peg, 763921.3.169.peg, 763921.3.170.peg, 763921.3.173.peg, 763921.3.172.peg